A KEGG organism pathway
Organism: Aeromonas hydrophila J-1 (Prokaryotes > Bacteria > other Gammaproteobacteria > Aeromonas)
The steps and any description are KEGG's general ones. This genome's genes are matched to them by orthology.

[Reactions]
  L-Glutamate => L-Glutamyl 5-phosphate. ATP + L-Glutamate <=> ADP + L-Glutamyl 5-phosphate (R00239, EC 2.7.2.11). Catalysed by glutamate 5-kinase: V469_04350.
  L-Glutamyl 5-phosphate => L-Glutamate 5-semialdehyde. L-Glutamate 5-semialdehyde + Orthophosphate + NADP+ <=> L-Glutamyl 5-phosphate + NADPH + H+ (R03313, EC 1.2.1.41). Catalysed by glutamate-5-semialdehyde dehydrogenase: V469_04355.

Name of this pathway: Carbapenem biosynthesis - Aeromonas hydrophila J-1
KEGG pathway ahj00332
Class: Metabolism > Biosynthesis of other secondary metabolites
